A KEGG organism pathway
Organism: Sphingomonas sp. NIBR02145 (Prokaryotes > Bacteria > Alphaproteobacteria > Sphingomonas)
Projected from a reference pathway through KEGG orthologs, so not all of it need apply to this organism.
Only part of this genome's gene assignments is listed here.

Reaction sequence 1 (genes listed for only part of it)
Step 1: D-Glyceraldehyde 3-phosphate + Pyruvate <=> 1-Deoxy-D-xylulose 5-phosphate. Pyruvate + D-Glyceraldehyde 3-phosphate <=> 1-Deoxy-D-xylulose 5-phosphate + CO2 (R05636, EC 2.2.1.7). Catalysed by 1-deoxy-D-xylulose-5-phosphate synthase: dxs (O3305_10760).
Step 2: 1-Deoxy-D-xylulose 5-phosphate => 2-C-Methyl-D-erythritol 4-phosphate. 2-C-Methyl-D-erythritol 4-phosphate + NADP+ <=> 1-Deoxy-D-xylulose 5-phosphate + NADPH + H+ (R05688, EC 1.1.1.267). Catalysed by 1-deoxy-D-xylulose-5-phosphate reductoisomerase: dxr (O3305_05175).
Step 3: 2-C-Methyl-D-erythritol 4-phosphate => 4-(Cytidine 5'-diphospho)-2-C-methyl-D-erythritol. Reaction R05633.
Step 4: 4-(Cytidine 5'-diphospho)-2-C-methyl-D-erythritol => 2-Phospho-4-(cytidine 5'-diphospho)-2-C-methyl-D-erythritol. Reaction R05634.
Step 5: 2-Phospho-4-(cytidine 5'-diphospho)-2-C-methyl-D-erythritol => 2-C-Methyl-D-erythritol 2,4-cyclodiphosphate. Reaction R05637.
Step 6: 2-C-Methyl-D-erythritol 2,4-cyclodiphosphate => 1-Hydroxy-2-methyl-2-butenyl 4-diphosphate. 2-C-Methyl-D-erythritol 2,4-cyclodiphosphate + 2 Reduced ferredoxin <=> 1-Hydroxy-2-methyl-2-butenyl 4-diphosphate + H2O + 2 Oxidized ferredoxin (R08689, EC 1.17.7.1). Catalysed by (E)-4-hydroxy-3-methylbut-2-enyl-diphosphate synthase: ispG (O3305_13270). Alternatively: 1-Hydroxy-2-methyl-2-butenyl 4-diphosphate + H2O + Oxidized flavodoxin <=> 2-C-Methyl-D-erythritol 2,4-cyclodiphosphate + Reduced flavodoxin (R10859, EC 1.17.7.3). Catalysed by (E)-4-hydroxy-3-methylbut-2-enyl-diphosphate synthase: ispG.
Step 7: 1-Hydroxy-2-methyl-2-butenyl 4-diphosphate => Isopentenyl diphosphate. 1-Hydroxy-2-methyl-2-butenyl 4-diphosphate + 2 Reduced ferredoxin + 2 H+ <=> Isopentenyl diphosphate + 2 Oxidized ferredoxin + H2O (R05884, EC 1.17.7.4). Catalysed by 4-hydroxy-3-methylbut-2-en-1-yl diphosphate reductase: ispH (O3305_11300), ispH (O3305_19875).
Step 8: Isopentenyl diphosphate <=> Dimethylallyl diphosphate. Reaction R01123.

Reaction sequence 2 (genes listed for only part of it)
Step 1: Dimethylallyl diphosphate + Isopentenyl diphosphate => Geranyl diphosphate. Dimethylallyl diphosphate + Isopentenyl diphosphate <=> Diphosphate + Geranyl diphosphate (R01658, EC 2.5.1.1). Catalysed by farnesyl diphosphate synthase: O3305_21425.
Step 2: Geranyl diphosphate + Isopentenyl diphosphate => trans,trans-Farnesyl diphosphate. Geranyl diphosphate + Isopentenyl diphosphate <=> Diphosphate + trans,trans-Farnesyl diphosphate (R02003, EC 2.5.1.10). Catalysed by farnesyl diphosphate synthase: O3305_21425.
Step 3: trans,trans-Farnesyl diphosphate + Isopentenyl diphosphate => Geranylgeranyl diphosphate. Reaction R02061.

Further reactions
* Acetyl-CoA <=> Acetoacetyl-CoA. 2 Acetyl-CoA <=> CoA + Acetoacetyl-CoA (R00238, EC 2.3.1.9). Catalysed by acetyl-CoA C-acetyltransferase: O3305_05680, bktB (O3305_08000), O3305_12825, O3305_20570.
* 1-Hydroxy-2-methyl-2-butenyl 4-diphosphate => Dimethylallyl diphosphate. Dimethylallyl diphosphate + 2 Oxidized ferredoxin + H2O <=> 1-Hydroxy-2-methyl-2-butenyl 4-diphosphate + 2 Reduced ferredoxin + 2 H+ (R08210, EC 1.17.7.4). Catalysed by 4-hydroxy-3-methylbut-2-en-1-yl diphosphate reductase: ispH.

This pathway is Terpenoid backbone biosynthesis - Sphingomonas sp. NIBR02145.
KEGG pathway spnb00900
Class: Metabolism > Metabolism of terpenoids and polyketides
